# Nitrogen metabolism - Sphingopyxis sp. USTB-05
KEGG pathway spus00910
Organism: Sphingopyxis sp. USTB-05 (Prokaryotes > Bacteria > Alphaproteobacteria > Sphingopyxis)
The steps and any description are KEGG's general ones. This genome's genes are matched to them by orthology.
Only part of this genome's gene assignments is listed here.
Class: Metabolism > Energy metabolism

## Assimilatory nitrate reduction, nitrate => ammonia (module M00531, complete in this genome)
1) Nitrate => Nitrite. Reaction R00791 or R00794 or R00796 or R00798.
2) Nitrite => Ammonia. Ammonia + 3 NAD+ + 2 H2O <=> Nitrite + 3 NADH + 3 H+ (R00787, EC 1.7.1.4). Catalysed by nitrite reductase [NAD(P)H] small subunit: nirD (KEC45_03810); nitrite reductase [NAD(P)H] large subunit: nirB (KEC45_03815). Alternatively: Ammonia + 3 NADP+ + 2 H2O <=> Nitrite + 3 NADPH + 3 H+ (R00789, EC 1.7.1.4). Catalysed by nitrite reductase [NAD(P)H] small subunit: nirD; nitrite reductase [NAD(P)H] large subunit: nirB.

## Further reactions
- Ammonia => L-Glutamine. ATP + L-Glutamate + Ammonia <=> ADP + Orthophosphate + L-Glutamine (R00253, EC 6.3.1.2). Catalysed by glutamine synthetase: KEC45_08080, KEC45_08095, glnA (KEC45_16270).
- L-Glutamate <=> Ammonia. L-Glutamate + NAD+ + H2O <=> 2-Oxoglutarate + Ammonia + NADH + H+ (R00243, EC 1.4.1.2). Catalysed by glutamate dehydrogenase: KEC45_21640.
- L-Glutamate <=> Ammonia. L-Glutamate + NADP+ + H2O <=> 2-Oxoglutarate + Ammonia + NADPH + H+ (R00248, EC 1.4.1.13, 1.4.1.4). Catalysed by glutamate dehydrogenase (NADP+): gdhA (KEC45_17385); glutamate synthase (NADPH) large chain: gltB (KEC45_13410); glutamate synthase (NADPH) small chain: KEC45_13400.
- L-Glutamine => L-Glutamate. 2 L-Glutamate + NADP+ <=> L-Glutamine + 2-Oxoglutarate + NADPH + H+ (R00114, EC 1.4.1.13). Catalysed by glutamate synthase (NADPH) large chain: gltB; glutamate synthase (NADPH) small chain: KEC45_13400.
- CO2 => HCO3-. HCO3- + H+ <=> CO2 + H2O (R10092, EC 4.2.1.1). Catalysed by carbonic anhydrase: KEC45_03780.
- Nitrile => Ammonia. Nitrile + 2 H2O <=> Carboxylate + Ammonia (R00540, EC 3.5.5.1). Catalysed by nitrilase: KEC45_05910.

## Modules complete in this genome
- Assimilatory nitrate reduction, nitrate => ammonia (M00531)
